# Cardiolipin Biosynthesis CL(a-15:0/21:0/23:0/24:0) (SMP0338872)

Organism: Mus musculus
Category: Metabolite Pathway / Metabolic

## Description
Cardiolipin (CL) is an important component of the inner mitochondrial membrane where it constitutes about 20% of the total lipid composition. It is essential for the optimal function of numerous enzymes that are involved in mitochondrial energy metabolism (Wikipedia). Cardiolipin biosynthesis occurs mainly in the mitochondria, but there also exists an alternative synthesis route for CDP-diacylglycerol that takes place in the endoplasmic reticulum. This second route may supplement this pathway. All membrane-localized enzymes are coloured dark green in the image. First, dihydroxyacetone phosphate (or glycerone phosphate) from glycolysis is used by the cytosolic enzyme glycerol-3-phosphate dehydrogenase [NAD(+)] to synthesize sn-glycerol 3-phosphate. Second, the mitochondrial outer membrane enzyme glycerol-3-phosphate acyltransferase esterifies an acyl-group to the sn-1 position of sn-glycerol 3-phosphate to form 1-acyl-sn-glycerol 3-phosphate (lysophosphatidic acid or LPA). Third, the enzyme 1-acyl-sn-glycerol-3-phosphate acyltransferase converts LPA into phosphatidic acid (PA or 1,2-diacyl-sn-glycerol 3-phosphate) by esterifying an acyl-group to the sn-2 position of the glycerol backbone. PA is then transferred to the inner mitochondrial membrane to continue cardiolipin synthesis. Fourth, magnesium-dependent phosphatidate cytidylyltransferase catalyzes the conversion of PA into CDP-diacylglycerol. Fifth, CDP-diacylglycerol--glycerol-3-phosphate 3-phosphatidyltransferase synthesizes phosphatidylglycerophosphate (PGP). Sixth, phosphatidylglycerophosphatase and protein-tyrosine phosphatase dephosphorylates PGP to form phosphatidylglycerol (PG). Last, cardiolipin synthase catalyzes the synthesis of cardiolipin by transferring a phosphatidyl group from a second CDP-diacylglycerol to PG. It requires a divalent metal cation cofactor.

## Reactions among these elements
1. Dihydroxyacetone phosphate + NADH => Glycerol 3-phosphate + NAD; enzyme: Glycerol-3-phosphate dehydrogenase [NAD(+)], cytoplasmic (Gpd1)

## Proteins
Glycerol-3-phosphate dehydrogenase [NAD(+)], cytoplasmic (Gpd1, P13707); Glycerol-3-phosphate dehydrogenase [NAD(+)], cytoplasmic (Gpd1, Q5DTS5); 1-Acyl-sn-glycerol-3-phosphate acyltransferase epsilon (Agpat5, Q9D1E8); 1-acyl-sn-glycerol-3-phosphate acyltransferase epsilon (Agpat5, Q8CGN6); Phosphatidate cytidylyltransferase 2 (Cds2, Q99L43); Phosphatidate cytidylyltransferase 2 (Cds2, Q6NSU1); CDP-diacylglycerol--glycerol-3-phosphate 3-phosphatidyltransferase, mitochondrial (Pgs1, Q8BHF7); CDP-diacylglycerol--glycerol-3-phosphate 3-phosphatidyltransferase, mitochondrial (Pgs1, Q8R4R7); Phosphatidylglycerophosphatase and protein-tyrosine phosphatase 1 (Ptpmt1, Q66GT5); Phosphatidylglycerophosphatase and protein-tyrosine phosphatase 1 (Ptpmt1, Q9D622); Glycerol-3-phosphate acyltransferase; Cardiolipin synthase

## Genes in the diagram
Gpam, Crls1

## Metabolites
Anteisopentadecanoyl-CoA; Coenzyme A; Cytidine monophosphate; Cytidine triphosphate; Dihydroxyacetone phosphate; Glycerol 3-phosphate; Heneicosanoyl-CoA; Hydrogen Ion; NAD; NADH; PG(16:0/16:0); Phosphate; Pyrophosphate; Water

## References
PMID 3027100, PMID 3755721, PMID 3015943, PMID 1721057, PMID 16682971, PMID 16141072